Pathway: Metabolic pathways - Pseudomonas aeruginosa PA1R (part 8 of 10)
KEGG pathway paer01100
Organism: Pseudomonas aeruginosa PA1R (Prokaryotes > Bacteria > other Gammaproteobacteria > Pseudomonas)
Projected from a reference pathway through KEGG orthologs, so not all of it need apply to this organism.

Further reactions
- L-Cysteine + [Enzyme]-cysteine <=> [Enzyme]-S-sulfanylcysteine. [Enzyme]-cysteine + L-Cysteine <=> [Enzyme]-S-sulfanylcysteine + L-Alanine (R07460, EC 2.8.1.7). Catalysed by cysteine desulfurase: PA1R_gp1678.
- Mercaptopyruvate <=> L-Cysteine. L-Cysteine + 2-Oxoglutarate <=> Mercaptopyruvate + Glutamate (R00896, EC 2.6.1.1). Catalysed by aspartate aminotransferase: PA1R_gp4392.
- Phosphoenolpyruvate <=> Pyruvate. Nucleoside triphosphate + Pyruvate <=> NDP + Phosphoenolpyruvate (R02320, EC 2.7.1.40). Catalysed by pyruvate kinase: PA1R_gp2228, PA1R_gp5080.
- Oxaloacetate <=> L-Aspartate. L-Aspartate + H2O + Oxygen <=> Oxaloacetate + Ammonia + Hydrogen peroxide (R00357, EC 1.4.3.16). Catalysed by L-aspartate oxidase: PA1R_gp4254.
- Glyoxylate <=> Glycolate. Glycolate + NAD+ <=> Glyoxylate + NADH + H+ (R00717, EC 1.1.1.29). Catalysed by glycerate dehydrogenase: PA1R_gp2533.
- 2-Oxoglutarate <=> Succinyl-CoA. 2-Oxoglutarate + CoA + NAD+ <=> Succinyl-CoA + CO2 + NADH + H+ (R08549, EC 1.2.1.105). Catalysed by 2-oxoglutarate dehydrogenase E1 component: PA1R_gp5166; dihydrolipoyl dehydrogenase: PA1R_gp0051, PA1R_gp2750, PA1R_gp5168; 2-oxoglutarate dehydrogenase E2 component (dihydrolipoamide succinyltransferase): PA1R_gp5167.
- D-Glutamate <=> D-Glutamine. D-Glutamine + H2O <=> D-Glutamate + Ammonia (R01579, EC 3.5.1.2, 3.5.1.38). Catalysed by glutaminase: PA1R_gp5218; glutamin-(asparagin-)ase: PA1R_gp4945.
- (3S)-Citramalyl-CoA <=> Itaconyl-CoA. (3S)-Citramalyl-CoA <=> Itaconyl-CoA + H2O (R02491, EC 4.2.1.56). Catalysed by itaconyl-CoA hydratase / mesaconyl-C4 CoA hydratase: PA1R_gp4401.
- (3S)-Citramalyl-CoA <=> (S)-2-Methylmalate. Succinyl-CoA + (S)-2-Methylmalate <=> Succinate + (3S)-Citramalyl-CoA (R03154, EC 2.8.3.22). Catalysed by itaconate CoA-transferase: PA1R_gp4405.
- Long-chain acyl-[acyl-carrier protein] <=> 5'-Methylthioadenosine. Acyl-[acyl-carrier protein] + S-Adenosyl-L-methionine <=> Acyl-carrier protein + 5'-Methylthioadenosine + N-Acyl-L-homoserine lactone (R08940, EC 2.3.1.184). Catalysed by acyl homoserine lactone synthase: PA1R_gp1317.
- 5'-Methylthioadenosine <=> 5'-S-Methyl-5'-thioinosine. 5'-Methylthioadenosine + H2O <=> 5'-S-Methyl-5'-thioinosine + Ammonia (R09660, EC 3.5.4.31). Catalysed by 5-methylthioadenosine/S-adenosylhomocysteine deaminase: PA1R_gp1001.
- 5'-S-Methyl-5'-thioinosine <=> S-Methyl-5-thio-D-ribose 1-phosphate. 5'-S-Methyl-5'-thioinosine + Orthophosphate <=> Hypoxanthine + S-Methyl-5-thio-D-ribose 1-phosphate (R09668, EC 2.4.2.44). Catalysed by 5'-methylthioinosine phosphorylase: PA1R_gp0837.
- Succinate semialdehyde <=> 2,4-Dihydroxyhept-2-enedioate. Succinate semialdehyde + Pyruvate <=> 2,4-Dihydroxyhept-2-enedioate (R01647, EC 4.1.2.52). Catalysed by 4-hydroxy-2-oxoheptanedioate aldolase: PA1R_gp2019.
- 2-Methylpropanoyl-CoA <=> 2-Methylprop-2-enoyl-CoA. 2-Methylpropanoyl-CoA + Acceptor <=> 2-Methylprop-2-enoyl-CoA + Reduced acceptor (R02661, EC 1.3.8.1, 1.3.8.7). Catalysed by butyryl-CoA dehydrogenase: PA1R_gp0347; acyl-CoA dehydrogenase: PA1R_gp0005, PA1R_gp0345, PA1R_gp2902, PA1R_gp2918, PA1R_gp4402, PA1R_gp5117.
- 2-Methylprop-2-enoyl-CoA <=> (S)-3-Hydroxyisobutyryl-CoA. 2-Methylprop-2-enoyl-CoA + H2O <=> (S)-3-Hydroxyisobutyryl-CoA (R04224, EC 4.2.1.17). Catalysed by enoyl-CoA hydratase: PA1R_gp1410, PA1R_gp5210; 3-hydroxyacyl-CoA dehydrogenase / enoyl-CoA hydratase / 3-hydroxybutyryl-CoA epimerase: PA1R_gp5315; 3-hydroxyacyl-CoA dehydrogenase / enoyl-CoA hydratase / 3-hydroxybutyryl-CoA epimerase / enoyl-CoA isomerase: PA1R_gp0847.
- (S)-3-Hydroxyisobutyrate <=> (S)-Methylmalonate semialdehyde. (S)-3-Hydroxyisobutyrate + NAD+ <=> (S)-Methylmalonate semialdehyde + NADH + H+ (R05066, EC 1.1.1.31). Catalysed by 3-hydroxyisobutyrate dehydrogenase: PA1R_gp1389.
- (S)-Methylmalonate semialdehyde <=> Propanoyl-CoA. (S)-Methylmalonate semialdehyde + CoA + NAD+ <=> Propanoyl-CoA + CO2 + NADH + H+ (R00935, EC 1.2.1.27). Catalysed by malonate-semialdehyde dehydrogenase (acetylating) / methylmalonate-semialdehyde dehydrogenase: PA1R_gp1390, PA1R_gp3644, PA1R_gp4239.
- (S)-Methylmalonate semialdehyde <=> Methylmalonate. (S)-Methylmalonate semialdehyde + NAD+ + H2O <=> Methylmalonate + NADH + H+ (R03869, EC 1.2.1.3). Catalysed by aldehyde dehydrogenase (NAD+): PA1R_gp2821.
- (S)-Methylmalonate semialdehyde <=> L-3-Aminoisobutanoate. L-Alanine + (S)-Methylmalonate semialdehyde <=> Pyruvate + L-3-Aminoisobutanoate (R04187, EC 2.6.1.18). Catalysed by beta-alanine--pyruvate transaminase: PA1R_gp3245, PA1R_gp3646.
- 2-Methylpropanoyl-CoA <=> [Dihydrolipoyllysine-residue (2-methylpropanoyl)transferase] S-(2-methylpropanoyl)dihydrolipoyllysine. 2-Methylpropanoyl-CoA + Enzyme N6-(dihydrolipoyl)lysine <=> CoA + [Dihydrolipoyllysine-residue (2-methylpropanoyl)transferase] S-(2-methylpropanoyl)dihydrolipoyllysine (R02662, EC 2.3.1.168). Catalysed by 2-oxoisovalerate dehydrogenase E2 component (dihydrolipoyl transacylase): PA1R_gp0050, PA1R_gp1256.
- D-Phenylalanine <=> Phenylpyruvate. D-Phenylalanine + H2O + Quinone <=> Phenylpyruvate + Ammonia + Hydroquinone (R01374, EC 1.4.5.1). Catalysed by D-amino-acid dehydrogenase: PA1R_gp3010, PA1R_gp3237.
- Phenylpyruvate <=> 2-Hydroxyphenylacetate. Phenylpyruvate + Oxygen <=> 2-Hydroxyphenylacetate + CO2 (R01372, EC 1.13.11.27). Catalysed by 4-hydroxyphenylpyruvate dioxygenase: PA1R_gp4387.
- 2-Phenylacetamide <=> Phenylacetic acid. 2-Phenylacetamide + H2O <=> Phenylacetic acid + Ammonia (R02540, EC 3.5.1.4). Catalysed by amidase: PA1R_gp1204, PA1R_gp2054, PA1R_gp2241, PA1R_gp3716, PA1R_gp4210.
- Phenylacetic acid <=> Phenylacetaldehyde. Phenylacetaldehyde + NAD+ + H2O <=> Phenylacetic acid + NADH + H+ (R02536, EC 1.2.1.39). Catalysed by phenylacetaldehyde dehydrogenase: PA1R_gp1962.
- 2,5-Dihydroxybenzoate <=> Maleylpyruvate. 2,5-Dihydroxybenzoate + Oxygen <=> Maleylpyruvate (R02656, EC 1.13.11.4). Catalysed by gentisate 1,2-dioxygenase: PA1R_gp0266.
- 3-Fumarylpyruvate <=> Fumarate + Pyruvate. 3-Fumarylpyruvate + H2O <=> Fumarate + Pyruvate (R01085, EC 3.7.1.20). Catalysed by fumarylpyruvate hydrolase: PA1R_gp0267.
- L-Phenylalanine <=> N-Acetyl-L-phenylalanine. Acetyl-CoA + L-Phenylalanine <=> CoA + N-Acetyl-L-phenylalanine (R00693, EC 2.3.1.53). Catalysed by L-phenylalanine/L-methionine N-acetyltransferase: PA1R_gp4979.
- L-Phenylalanine <=> L-Tyrosine. Tetrahydrobiopterin + L-Phenylalanine + Oxygen <=> Dihydrobiopterin + L-Tyrosine + H2O (R01795, EC 1.14.16.1). Catalysed by phenylalanine-4-hydroxylase: PA1R_gp4394.
- 4-Hydroxyphenylacetaldehyde <=> 4-Hydroxyphenylacetate. 4-Hydroxyphenylacetaldehyde + NAD+ + H2O <=> 4-Hydroxyphenylacetate + NADH + H+ (R02695, EC 1.2.1.39). Catalysed by phenylacetaldehyde dehydrogenase: PA1R_gp1962.
- 4-Hydroxyphenylacetate <=> 3,4-Dihydroxyphenylacetate. 4-Hydroxyphenylacetate + Oxygen + NADH + H+ <=> 3,4-Dihydroxyphenylacetate + NAD+ + H2O (R02698, EC 1.14.14.9). Catalysed by 4-hydroxyphenylacetate 3-monooxygenase: PA1R_gp1980; flavin reductase (NADH): PA1R_gp1981.
- Mandelonitrile <=> Prunasin. Prunasin + H2O <=> Mandelonitrile + D-Glucose (R02558, EC 3.2.1.21). Catalysed by beta-glucosidase: PA1R_gp5304.
- Prunasin <=> Amygdalin. Prunasin + D-Glucose <=> Amygdalin + H2O (R02985, EC 3.2.1.21). Catalysed by beta-glucosidase: PA1R_gp5304.
- Quercetin <=> Isoquercitrin. Isoquercitrin + H2O <=> Quercetin + beta-D-Glucose (R13065, EC 3.2.1.21). Catalysed by beta-glucosidase: PA1R_gp5304.
- Itaconate <=> Itaconyl-CoA. ATP + Itaconate + CoA <=> ADP + Orthophosphate + Itaconyl-CoA (R02404, EC 6.2.1.5). Catalysed by succinyl-CoA synthetase alpha subunit: PA1R_gp5170; succinyl-CoA synthetase beta subunit: PA1R_gp5169.
- Itaconate <=> Itaconyl-CoA. Succinyl-CoA + Itaconate <=> Succinate + Itaconyl-CoA (R02407, EC 2.8.3.-). Catalysed by itaconate CoA-transferase: PA1R_gp4405.
- GTP <=> GMP. GTP + H2O <=> GMP + Diphosphate (R00426, EC 3.6.1.9). Catalysed by nucleoside triphosphate diphosphatase: PA1R_gp4461.
- GTP <=> Guanosine 3'-diphosphate 5'-triphosphate. ATP + GTP <=> AMP + Guanosine 3'-diphosphate 5'-triphosphate (R00429, EC 2.7.6.5). Catalysed by GTP pyrophosphokinase: PA1R_gp4460; GTP diphosphokinase / guanosine-3',5'-bis(diphosphate) 3'-diphosphatase: PA1R_gp3269.
- Guanosine 3'-diphosphate 5'-triphosphate <=> Guanosine 3',5'-bis(diphosphate). Guanosine 3'-diphosphate 5'-triphosphate + H2O <=> Guanosine 3',5'-bis(diphosphate) + Orthophosphate (R03409, EC 3.6.1.11, 3.6.1.40). Catalysed by exopolyphosphatase / guanosine-5'-triphosphate,3'-diphosphate pyrophosphatase: PA1R_gp3174.
- Guanosine 3',5'-bis(diphosphate) <=> GDP. Guanosine 3',5'-bis(diphosphate) + H2O <=> GDP + Diphosphate (R00336, EC 3.1.7.2). Catalysed by GTP diphosphokinase / guanosine-3',5'-bis(diphosphate) 3'-diphosphatase: PA1R_gp3269.
- GDP <=> GTP. GTP + Pyruvate <=> GDP + Phosphoenolpyruvate (R00430, EC 2.7.1.40). Catalysed by pyruvate kinase: PA1R_gp2228, PA1R_gp5080.
- GTP <=> 3',5'-Cyclic GMP. GTP <=> 3',5'-Cyclic GMP + Diphosphate (R00434, EC 4.6.1.1). Catalysed by adenylate cyclase: PA1R_gp1048; adenylate cyclase, class 1: PA1R_gp3207.
- Guanine <=> GMP. GMP + Diphosphate <=> Guanine + 5-Phospho-alpha-D-ribose 1-diphosphate (R01229, EC 2.4.2.22, 2.4.2.8). Catalysed by hypoxanthine phosphoribosyltransferase: PA1R_gp2553; xanthine phosphoribosyltransferase: PA1R_gp3231.
- Xanthine <=> Xanthosine 5'-phosphate. Xanthosine 5'-phosphate + Diphosphate <=> Xanthine + 5-Phospho-alpha-D-ribose 1-diphosphate (R02142, EC 2.4.2.22, 2.4.2.8). Catalysed by hypoxanthine phosphoribosyltransferase: PA1R_gp2553; xanthine phosphoribosyltransferase: PA1R_gp3231.
- Xanthosine 5'-phosphate <=> Xanthosine. Xanthosine 5'-phosphate + H2O <=> Xanthosine + Orthophosphate (R02719, EC 3.1.3.5). Catalysed by 5'/3'-nucleotidase: PA1R_gp1443.
- Xanthosine <=> Xanthine. Xanthosine + Orthophosphate <=> Xanthine + alpha-D-Ribose 1-phosphate (R02297, EC 2.4.2.1). Catalysed by purine/pyrimidine-nucleoside phosphorylase: PA1R_gp5155.
- dGTP <=> dGMP. dGTP + H2O <=> dGMP + Diphosphate (R01855, EC 3.6.1.-). Catalysed by XTP/dITP diphosphohydrolase: PA1R_gp3898.
- dGTP <=> Deoxyguanosine. dGTP + H2O <=> Deoxyguanosine + Triphosphate (R01856, EC 3.1.5.1). Catalysed by dGTPase: PA1R_gp0878, PA1R_gp4737.
- Deoxyguanosine <=> dGMP. dGMP + H2O <=> Deoxyguanosine + Orthophosphate (R01968, EC 3.1.3.5). Catalysed by 5'/3'-nucleotidase: PA1R_gp1443.
- GTP <=> dGTP. GTP + Formate <=> dGTP + CO2 + H2O (R11633, EC 1.1.98.6). Catalysed by ribonucleoside-triphosphate reductase (formate): PA1R_gp5550.
- Dihydrofolate <=> Folate. Dihydrofolate + NAD+ <=> Folate + NADH + H+ (R02235, EC 1.5.1.3). Catalysed by dihydrofolate reductase: PA1R_gp3861.
- Folate <=> Tetrahydrofolate. Tetrahydrofolate + 2 NAD+ <=> Folate + 2 NADH + 2 H+ (R00937, EC 1.5.1.3). Catalysed by dihydrofolate reductase: PA1R_gp3861.
- Tetrahydrofolate <=> 10-Formyltetrahydrofolate. 10-Formyltetrahydrofolate + H2O <=> Formate + Tetrahydrofolate (R00944, EC 3.5.1.10). Catalysed by formyltetrahydrofolate deformylase: PA1R_gp2213, PA1R_gp3353.
- Folinic acid <=> 5,10-Methenyltetrahydrofolate. ATP + Folinic acid + H+ <=> ADP + Orthophosphate + 5,10-Methenyltetrahydrofolate (R02301, EC 6.3.3.2). Catalysed by 5-formyltetrahydrofolate cyclo-ligase: PA1R_gp3161.
- Tetrahydrofolate <=> 10-Formyltetrahydrofolate. L-Methionyl-tRNA + 10-Formyltetrahydrofolate <=> Tetrahydrofolate + N-Formylmethionyl-tRNA (R03940, EC 2.1.2.9). Catalysed by methionyl-tRNA formyltransferase: PA1R_gp3528.
- Tetrahydrofolate <=> 5,10-Methenyltetrahydrofolate. 5'-Phosphoribosylglycinamide + 5,10-Methenyltetrahydrofolate + H2O <=> 5'-Phosphoribosyl-N-formylglycinamide + Tetrahydrofolate (R04326, EC 2.1.2.2). Catalysed by phosphoribosylglycinamide formyltransferase 1: PA1R_gp4471.
- Folate <=> Tetrahydrofolate. Tetrahydrofolate + 2 NADP+ <=> Folate + 2 NADPH + 2 H+ (R00940, EC 1.5.1.3). Catalysed by dihydrofolate reductase: PA1R_gp3861.
- Dihydrofolate <=> Folate. Dihydrofolate + NADP+ <=> Folate + NADPH + H+ (R02236, EC 1.5.1.3). Catalysed by dihydrofolate reductase: PA1R_gp3861.
- L-Methionine <=> Methanethiol. O-Acetyl-L-homoserine + Methanethiol <=> L-Methionine + Acetate (R00651, EC 2.5.1.49). Catalysed by O-acetylhomoserine (thiol)-lyase: PA1R_gp2951.
- Thiosulfate <=> Sulfite. Thiosulfate + Cyanide ion <=> Sulfite + Thiocyanate (R01931, EC 2.8.1.1). Catalysed by thiosulfate/3-mercaptopyruvate sulfurtransferase: PA1R_gp2879, PA1R_gp4899; thiosulfate sulfurtransferase: PA1R_gp4100.
- P1,P4-Bis(5'-adenosyl)tetraphosphate <=> ADP. P1,P4-Bis(5'-adenosyl)tetraphosphate + H2O <=> 2 ADP (R00125, EC 3.6.1.41). Catalysed by bis(5'-nucleosyl)-tetraphosphatase (symmetrical): PA1R_gp4101.
- AMP <=> Adenine. AMP + H2O <=> Adenine + D-Ribose 5-phosphate (R00182, EC 3.2.2.4). Catalysed by AMP nucleosidase: PA1R_gp1861; pyrimidine/purine-5'-nucleotide nucleosidase: PA1R_gp2006.
- Adenosine <=> Adenine. Adenosine + Orthophosphate <=> Adenine + alpha-D-Ribose 1-phosphate (R01561, EC 2.4.2.1). Catalysed by purine-nucleoside/S-methyl-5'-thioadenosine phosphorylase / adenosine deaminase: PA1R_gp2446, PA1R_gp5051; purine/pyrimidine-nucleoside phosphorylase: PA1R_gp5155.
- AMP <=> Adenine. AMP + Diphosphate <=> Adenine + 5-Phospho-alpha-D-ribose 1-diphosphate (R00190, EC 2.4.2.7). Catalysed by adenine phosphoribosyltransferase: PA1R_gp5124.
- ATP <=> AMP. ATP + H2O <=> AMP + Diphosphate (R00087, EC 3.6.1.9). Catalysed by nucleoside triphosphate diphosphatase: PA1R_gp4461.
- ATP <=> 3',5'-Cyclic AMP. ATP <=> 3',5'-Cyclic AMP + Diphosphate (R00089, EC 4.6.1.1). Catalysed by adenylate cyclase: PA1R_gp1048; adenylate cyclase, class 1: PA1R_gp3207.
- 3',5'-Cyclic AMP <=> AMP. 3',5'-Cyclic AMP + H2O <=> AMP (R00191, EC 3.1.4.53). Catalysed by 3',5'-cyclic-AMP phosphodiesterase: PA1R_gp2892.
- dATP <=> dADP. dATP + Pyruvate <=> dADP + Phosphoenolpyruvate (R01138, EC 2.7.1.40). Catalysed by pyruvate kinase: PA1R_gp2228, PA1R_gp5080.
- dADP <=> dAMP. ATP + dAMP <=> ADP + dADP (R01547, EC 2.7.4.3). Catalysed by adenylate kinase: PA1R_gp1543.
- dAMP <=> Deoxyadenosine. dAMP + H2O <=> Deoxyadenosine + Orthophosphate (R02088, EC 3.1.3.5). Catalysed by 5'/3'-nucleotidase: PA1R_gp1443.
- ATP <=> dATP. ATP + Formate <=> dATP + CO2 + H2O (R11634, EC 1.1.98.6). Catalysed by ribonucleoside-triphosphate reductase (formate): PA1R_gp5550.
- Dimethyl sulfone <=> Methanesulfonic acid. Dimethyl sulfone + 2 Reduced FMN + 2 Oxygen <=> Methanesulfonic acid + Formaldehyde + 2 FMN + 2 H2O (R10203, EC 1.14.14.35). Catalysed by dimethylsulfone monooxygenase: PA1R_gp1844.
- Methanesulfonic acid <=> Sulfite. Methanesulfonic acid + Reduced FMN + Oxygen <=> FMN + Sulfite + H2O + Formaldehyde (R10206, EC 1.14.14.34, 1.14.14.5). Catalysed by FMN reductase: PA1R_gp0156, PA1R_gp1287; alkanesulfonate monooxygenase: PA1R_gp0155, PA1R_gp0398, PA1R_gp0400, PA1R_gp1285.
- L-Methionine <=> L-Methionine S-oxide. L-Methionine + Thioredoxin disulfide + H2O <=> L-Methionine S-oxide + Thioredoxin (R02025, EC 1.8.4.14). Catalysed by L-methionine (R)-S-oxide reductase: PA1R_gp0653.
- Cob(I)yrinate a,c diamide <=> Adenosyl cobyrinate a,c diamide. Cob(I)yrinate a,c diamide + ATP <=> Adenosyl cobyrinate a,c diamide + Triphosphate (R05220, EC 2.5.1.17). Catalysed by cob(I)alamin adenosyltransferase: PA1R_gp2299; cob(I)alamin adenosyltransferase: PA1R_gp4879.
- 1-(5'-Phosphoribosyl)-5-amino-4-imidazolecarboxamide <=> 5-Amino-4-imidazolecarboxyamide. 1-(5'-Phosphoribosyl)-5-amino-4-imidazolecarboxamide + Diphosphate <=> 5-Amino-4-imidazolecarboxyamide + 5-Phospho-alpha-D-ribose 1-diphosphate (R04378, EC 2.4.2.7). Catalysed by adenine phosphoribosyltransferase: PA1R_gp5124.
- Hypoxanthine <=> Adenine. Adenine + H2O <=> Hypoxanthine + Ammonia (R01244, EC 3.5.4.2). Catalysed by adenine deaminase: PA1R_gp3662.
- IMP <=> Hypoxanthine. IMP + Diphosphate <=> Hypoxanthine + 5-Phospho-alpha-D-ribose 1-diphosphate (R01132, EC 2.4.2.8). Catalysed by hypoxanthine phosphoribosyltransferase: PA1R_gp2553.
- Dimethylallyl diphosphate <=> tRNA containing 6-isopentenyladenosine. Dimethylallyl diphosphate + tRNA adenine <=> Diphosphate + tRNA containing 6-isopentenyladenosine (R01122, EC 2.5.1.75). Catalysed by tRNA dimethylallyltransferase: PA1R_gp2868.
- 3-Methyl-2-oxobutanoic acid <=> L-Valine. L-Valine + Pyruvate <=> 3-Methyl-2-oxobutanoic acid + L-Alanine (R01215, EC 2.6.1.66). Catalysed by alanine-synthesizing transaminase: PA1R_gp0659.
- 3-Methyl-2-oxobutanoic acid <=> L-Valine. L-Valine + H2O + NAD+ <=> 3-Methyl-2-oxobutanoic acid + Ammonia + NADH + H+ (R01434, EC 1.4.1.9). Catalysed by leucine dehydrogenase: PA1R_gp1259.
- 3-Methyl-2-oxobutanoic acid <=> [Dihydrolipoyllysine-residue (2-methylpropanoyl)transferase] S-(2-methylpropanoyl)dihydrolipoyllysine. 3-Methyl-2-oxobutanoic acid + Enzyme N6-(lipoyl)lysine <=> [Dihydrolipoyllysine-residue (2-methylpropanoyl)transferase] S-(2-methylpropanoyl)dihydrolipoyllysine + CO2 (R01701, EC 1.2.4.4). Catalysed by 2-oxoisovalerate dehydrogenase E1 component subunit alpha: PA1R_gp0048, PA1R_gp1258; 2-oxoisovalerate dehydrogenase E1 component subunit beta: PA1R_gp0049, PA1R_gp1257.
- 2-Oxobutanoate <=> 2-(alpha-Hydroxypropyl)thiamine diphosphate. 2-Oxobutanoate + Thiamin diphosphate <=> 2-(alpha-Hydroxypropyl)thiamine diphosphate + CO2 (R10996, EC 1.2.4.4). Catalysed by 2-oxoisovalerate dehydrogenase E1 component subunit alpha: PA1R_gp0048, PA1R_gp1258; 2-oxoisovalerate dehydrogenase E1 component subunit beta: PA1R_gp0049, PA1R_gp1257.
- 2-(alpha-Hydroxypropyl)thiamine diphosphate <=> Enzyme N6-(S-propyldihydrolipoyl)lysine. 2-(alpha-Hydroxypropyl)thiamine diphosphate + Enzyme N6-(lipoyl)lysine <=> Enzyme N6-(S-propyldihydrolipoyl)lysine + Thiamin diphosphate (R10997, EC 1.2.4.4). Catalysed by 2-oxoisovalerate dehydrogenase E1 component subunit alpha: PA1R_gp0048, PA1R_gp1258; 2-oxoisovalerate dehydrogenase E1 component subunit beta: PA1R_gp0049, PA1R_gp1257.
- (S)-3-Methyl-2-oxopentanoic acid <=> L-Isoleucine. L-Isoleucine + NAD+ + H2O <=> (S)-3-Methyl-2-oxopentanoic acid + Ammonia + NADH + H+ (R02196, EC 1.4.1.9). Catalysed by leucine dehydrogenase: PA1R_gp1259.
- (S)-3-Methyl-2-oxopentanoic acid <=> [Dihydrolipoyllysine-residue (2-methylpropanoyl)transferase] S-(2-methylbutanoyl)dihydrolipoyllysine. (S)-3-Methyl-2-oxopentanoic acid + Enzyme N6-(lipoyl)lysine <=> [Dihydrolipoyllysine-residue (2-methylpropanoyl)transferase] S-(2-methylbutanoyl)dihydrolipoyllysine + CO2 (R04225, EC 1.2.4.4). Catalysed by 2-oxoisovalerate dehydrogenase E1 component subunit alpha: PA1R_gp0048, PA1R_gp1258; 2-oxoisovalerate dehydrogenase E1 component subunit beta: PA1R_gp0049, PA1R_gp1257.
- (S)-2-Methylbutanoyl-CoA <=> [Dihydrolipoyllysine-residue (2-methylpropanoyl)transferase] S-(2-methylbutanoyl)dihydrolipoyllysine. (S)-2-Methylbutanoyl-CoA + Enzyme N6-(dihydrolipoyl)lysine <=> CoA + [Dihydrolipoyllysine-residue (2-methylpropanoyl)transferase] S-(2-methylbutanoyl)dihydrolipoyllysine (R03174, EC 2.3.1.168). Catalysed by 2-oxoisovalerate dehydrogenase E2 component (dihydrolipoyl transacylase): PA1R_gp0050, PA1R_gp1256.
- D-Fructose <=> D-Fructose 6-phosphate. ATP + D-Fructose <=> ADP + D-Fructose 6-phosphate (R00760, EC 2.7.1.4). Catalysed by fructokinase: PA1R_gp0143.
- D-Fructose 1-phosphate <=> Glycerone phosphate. D-Fructose 1-phosphate <=> Glycerone phosphate + D-Glyceraldehyde (R02568, EC 4.1.2.13). Catalysed by fructose-bisphosphate aldolase, class II: PA1R_gp4065.
- D-Fructose 1-phosphate <=> D-Fructose 1,6-bisphosphate. ATP + D-Fructose 1-phosphate <=> ADP + D-Fructose 1,6-bisphosphate (R13203, EC 2.7.1.56). Catalysed by 1-phosphofructokinase: PA1R_gp1380.
- D-Fructose <=> D-Fructose 1-phosphate. Protein N(pi)-phospho-L-histidine + D-Fructose <=> Protein histidine + D-Fructose 1-phosphate (R03232, EC 2.7.1.202). Catalysed by fructose PTS system EIIBC or EIIC component: PA1R_gp1379.
- beta-D-Glucose <=> beta-D-Glucose 6-phosphate. ATP + beta-D-Glucose <=> ADP + beta-D-Glucose 6-phosphate (R01600, EC 2.7.1.2). Catalysed by glucokinase: PA1R_gp1024.
- CTP <=> CMP. CTP + H2O <=> CMP + Diphosphate (R00515, EC 3.6.1.9, 3.6.1.-). Catalysed by nucleoside triphosphate diphosphatase: PA1R_gp4461; nucleoside triphosphate pyrophosphatase: PA1R_gp2378.
- CMP <=> Cytosine. CMP + H2O <=> Cytosine + D-Ribose 5-phosphate (R00510, EC 3.2.2.10). Catalysed by pyrimidine/purine-5'-nucleotide nucleosidase: PA1R_gp2006.
- CMP <=> Cytidine. CMP + H2O <=> Cytidine + Orthophosphate (R00511, EC 3.1.3.5). Catalysed by 5'/3'-nucleotidase: PA1R_gp1443.
- Uracil <=> Cytosine. Cytosine + H2O <=> Uracil + Ammonia (R00974, EC 3.5.4.1). Catalysed by cytosine/creatinine deaminase: PA1R_gp3949.
- Cytidine <=> Cytosine. Cytidine + Orthophosphate <=> Cytosine + alpha-D-Ribose 1-phosphate (R02296, EC 2.4.2.2). Catalysed by purine/pyrimidine-nucleoside phosphorylase: PA1R_gp5155.
- CDP <=> CMP. ATP + CMP <=> ADP + CDP (R00512, EC 2.7.4.25). Catalysed by CMP/dCMP kinase: PA1R_gp0994.
- dCTP <=> dUTP. dCTP + H2O <=> dUTP + Ammonia (R02325, EC 3.5.4.13). Catalysed by dCTP deaminase: PA1R_gp1321.
- dUDP <=> dUMP. ATP + dUMP <=> ADP + dUDP (R02098, EC 2.7.4.9). Catalysed by dTMP kinase: PA1R_gp0795.
- dUTP <=> UTP. UTP + Formate <=> dUTP + CO2 + H2O (R11635, EC 1.1.98.6). Catalysed by ribonucleoside-triphosphate reductase (formate): PA1R_gp5550.
- CTP <=> dCTP. CTP + Formate <=> dCTP + CO2 + H2O (R11636, EC 1.1.98.6). Catalysed by ribonucleoside-triphosphate reductase (formate): PA1R_gp5550.
- D-Serine <=> Pyruvate. D-Serine <=> Pyruvate + Ammonia (R00221, EC 4.3.1.18). Catalysed by D-serine dehydratase: PA1R_gp1195.
- L-Serine <=> Dehydroalanine. L-Serine <=> Dehydroalanine + H2O (R00590, EC 4.3.1.17). Catalysed by L-serine dehydratase: PA1R_gp0245, PA1R_gp3314.
- L-Serine <=> L-Cysteine. L-Serine + Hydrogen sulfide <=> L-Cysteine + H2O (R00891, EC 4.2.1.22). Catalysed by cystathionine beta-synthase: PA1R_gp3910.
- L-Serine <=> 5,10-Methylenetetrahydromethanopterin. L-Serine + 5,6,7,8-Tetrahydromethanopterin <=> 5,10-Methylenetetrahydromethanopterin + Glycine + H2O (R09099, EC 2.1.2.1). Catalysed by glycine hydroxymethyltransferase: PA1R_gp0246, PA1R_gp2508, PA1R_gp3347.
- D-Glycerate <=> 2-Hydroxy-3-oxopropanoate. D-Glycerate + NAD+ <=> 2-Hydroxy-3-oxopropanoate + NADH + H+ (R01745, EC 1.1.1.60). Catalysed by 2-hydroxy-3-oxopropionate reductase: PA1R_gp5082.
- D-Glycerate <=> 2-Hydroxy-3-oxopropanoate. D-Glycerate + NADP+ <=> 2-Hydroxy-3-oxopropanoate + NADPH + H+ (R01747, EC 1.1.1.60). Catalysed by 2-hydroxy-3-oxopropionate reductase: PA1R_gp5082.
- Chitin <=> N-Acetyl-D-glucosamine. Chitin + H2O <=> N-Acetyl-D-glucosamine + Chitin (R01206, EC 3.2.1.14). Catalysed by chitinase: PA1R_gp0101.
- N-Acetyl-D-glucosamine <=> N-Acetyl-alpha-D-glucosamine 1-phosphate. N-Acetyl-D-glucosamine + ATP <=> N-Acetyl-alpha-D-glucosamine 1-phosphate + ADP (R08968, EC 2.7.1.162, 2.7.1.-). Catalysed by N-acetylmuramate 1-kinase: PA1R_gp4107.
- Chitin <=> Chitobiose. Chitin + H2O <=> Chitobiose + Chitin (R02334, EC 3.2.1.14). Catalysed by chitinase: PA1R_gp0101.
- Chitobiose <=> N-Acetyl-D-glucosamine. Chitobiose + H2O <=> 2 N-Acetyl-D-glucosamine (R00022, EC 3.2.1.52). Catalysed by beta-N-acetylhexosaminidase: PA1R_gp0838.
- Uroporphyrinogen I <=> Coproporphyrinogen I. Uroporphyrinogen I <=> Coproporphyrinogen I + 4 CO2 (R04972, EC 4.1.1.37). Catalysed by uroporphyrinogen decarboxylase: PA1R_gp2960.
- Protoporphyrin <=> Magnesium protoporphyrin. ATP + Protoporphyrin + Magnesium cation + H2O <=> ADP + Orthophosphate + Magnesium protoporphyrin + 2 H+ (R03877, EC 6.6.1.1). Catalysed by magnesium chelatase subunit I: PA1R_gp0773.
- Heme <=> Heme O. Heme + H2O + trans,trans-Farnesyl diphosphate <=> Heme O + Diphosphate (R07411, EC 2.5.1.141). Catalysed by heme o synthase: PA1R_gp3627, PA1R_gp4929.
- Heme O <=> Heme A. Heme O + H2O + 2 Acceptor <=> Heme A + 2 Reduced acceptor (R07412, EC 1.17.99.9). Catalysed by heme a synthase: PA1R_gp3626.
- Hydroxyproline <=> L-1-Pyrroline-3-hydroxy-5-carboxylate. Hydroxyproline + NAD+ <=> L-1-Pyrroline-3-hydroxy-5-carboxylate + NADH + H+ (R03291, EC 1.5.1.2). Catalysed by pyrroline-5-carboxylate reductase: PA1R_gp3904.
- Hydroxyproline <=> L-1-Pyrroline-3-hydroxy-5-carboxylate. Hydroxyproline + NADP+ <=> L-1-Pyrroline-3-hydroxy-5-carboxylate + NADPH + H+ (R03293, EC 1.5.1.2). Catalysed by pyrroline-5-carboxylate reductase: PA1R_gp3904.
- alpha-D-Ribose 1-phosphate <=> D-Ribose 5-phosphate (R01057, EC 5.4.2.2). Catalysed by phosphomannomutase / phosphoglucomutase: PA1R_gp3253.
- UMP <=> UTP. UTP + H2O <=> UMP + Diphosphate (R00662, EC 3.6.1.9, 3.6.1.-). Catalysed by nucleoside triphosphate diphosphatase: PA1R_gp4461; nucleoside triphosphate pyrophosphatase: PA1R_gp2378; UTP pyrophosphatase: PA1R_gp4070.
- UMP <=> Uridine. UMP + H2O <=> Uridine + Orthophosphate (R00963, EC 3.1.3.5). Catalysed by 5'/3'-nucleotidase: PA1R_gp1443.
- UMP <=> Uracil. UMP + Diphosphate <=> Uracil + 5-Phospho-alpha-D-ribose 1-diphosphate (R00966, EC 2.4.2.9). Catalysed by uracil phosphoribosyltransferase: PA1R_gp2554; pyrimidine operon attenuation protein / uracil phosphoribosyltransferase: PA1R_gp3914.
- UMP <=> Uracil. UMP + H2O <=> Uracil + D-Ribose 5-phosphate (R12955, EC 3.2.2.10). Catalysed by pyrimidine/purine-5'-nucleotide nucleosidase: PA1R_gp2006.
- Riboflavin <=> FMN. FMN + H2O <=> Riboflavin + Orthophosphate (R00548, EC 3.1.3.102, 3.1.3.2). Catalysed by acid phosphatase (class A): PA1R_gp3702; FMN hydrolase / 5-amino-6-(5-phospho-D-ribitylamino)uracil phosphatase: PA1R_gp3215.
- Thiamin diphosphate <=> Thiamin monophosphate. Thiamin diphosphate + H2O <=> Thiamin monophosphate + Orthophosphate (R00615, EC 3.6.1.-). Catalysed by ribosome biogenesis GTPase / thiamine phosphate phosphatase: PA1R_gp2875.
- Thiamin diphosphate <=> Thiamin triphosphate. Thiamin diphosphate + ADP <=> Thiamin triphosphate + AMP (R11319, EC 2.7.4.3). Catalysed by adenylate kinase: PA1R_gp1543.
- 1-Phosphatidyl-D-myo-inositol <=> Inositol 1-phosphate. 1-Phosphatidyl-D-myo-inositol + H2O <=> Inositol 1-phosphate + 1,2-Diacyl-sn-glycerol (R03332, EC 3.1.4.3). Catalysed by phospholipase C: PA1R_gp1156, PA1R_gp4366.
- Inositol 1-phosphate <=> myo-Inositol. Inositol 1-phosphate + H2O <=> myo-Inositol + Orthophosphate (R01185, EC 3.1.3.25). Catalysed by myo-inositol-1(or 4)-monophosphatase: PA1R_gp1682.
- Triacylated phosphatidyl-myo-inositol dimannoside <=> Triacylated phosphatidyl-myo-inositol trimannoside. GDP-D-mannose + Triacylated phosphatidyl-myo-inositol dimannoside <=> GDP + Triacylated phosphatidyl-myo-inositol trimannoside (R11994, EC 2.4.1.-). Catalysed by alpha-1,6-mannosyltransferase: PA1R_gp2209.
- Menaquinone <=> Menaquinol. Menaquinone + H+ + NADH <=> Menaquinol + NAD+ (R02964, EC 1.6.5.2). Catalysed by NAD(P)H dehydrogenase (quinone): PA1R_gp2898, PA1R_gp4375, PA1R_gp4834, PA1R_gp4835; NAD(P)H dehydrogenase (quinone): PA1R_gp4476.
- 4-Hydroxybenzoate <=> 3,4-Dihydroxybenzoate. 4-Hydroxybenzoate + Oxygen + NADPH + H+ <=> 3,4-Dihydroxybenzoate + NADP+ + H2O (R01298, EC 1.14.13.2). Catalysed by p-hydroxybenzoate 3-monooxygenase: PA1R_gp3761.
- 2-Polyprenyl-6-methoxyphenol <=> 2-Polyprenyl-6-methoxy-1,4-benzoquinone. 2-Polyprenyl-6-methoxyphenol + Oxygen <=> 2-Polyprenyl-6-methoxy-1,4-benzoquinone + H2O (R08773, EC 1.14.13.-). Catalysed by 2-octaprenyl-6-methoxyphenol hydroxylase: PA1R_gp3156.
- 2-Polyprenyl-6-methoxy-1,4-benzoquinone <=> 2-Polyprenyl-3-methyl-6-methoxy-1,4-benzoquinone. 2-Polyprenyl-6-methoxy-1,4-benzoquinone + S-Adenosyl-L-methionine <=> 2-Polyprenyl-3-methyl-6-methoxy-1,4-benzoquinone + S-Adenosyl-L-homocysteine (R08774). Catalysed by demethylmenaquinone methyltransferase / 2-methoxy-6-polyprenyl-1,4-benzoquinol methylase: PA1R_gp2989.
- 2-Polyprenyl-3-methyl-6-methoxy-1,4-benzoquinone <=> 2-Polyprenyl-3-methyl-5-hydroxy-6-methoxy-1,4-benzoquinone. 2-Polyprenyl-3-methyl-6-methoxy-1,4-benzoquinone + Reduced acceptor + Oxygen <=> 2-Polyprenyl-3-methyl-5-hydroxy-6-methoxy-1,4-benzoquinone + Acceptor + H2O (R08775, EC 1.14.13.-). Catalysed by 3-demethoxyubiquinol 3-hydroxylase: PA1R_gp4155.
- Links Ubiquinol and Ubiquinone. 2 Ubiquinol + Oxygen + 4 H+ <=> 2 Ubiquinone + 2 H2O + 4 H+ (R11325, EC 7.1.1.7). Catalysed by cytochrome bd ubiquinol oxidase subunit I: PA1R_gp1820; cytochrome bd ubiquinol oxidase subunit II: PA1R_gp1819.
